reductive TCA cycle II in an organism or community that the file does not name
Subsystem of GCA_025148125.1 (dienerlab/2026_strain_course), a genome-scale metabolic model of an organism or community that the file does not name. It holds 16 reactions and 2 genes.

1. (S)-malate hydro-lyase (fumarate-forming), EC 4.2.1.2
   L-Malate <-> H2O + Fumarate  (cytosol)
   Genes: CP102267_1_377

2. fumarate reductase, EC 1.3.5.1
   Fumarate + Menaquinol 8 -> Succinate + Menaquinone 8  (cytosol)

3. fumarate reductase complex (i.e. FRD, involved in anaerobic respiration, repressed in aerobic respiration), EC 1.3.5.1
   Succinate + Ubiquinone-8 -> Fumarate + Ubiquinol-8  (cytosol)

4. fumarate reductase, EC 1.3.5.1
   Fumarate + 2-Demethylmenaquinol 8 -> Succinate + 2-Demethylmenaquinone 8  (cytosol)

5. Succinic dehydrogenase, EC 1.3.5.1
   Succinate + Ubiquinone-6 -> Fumarate + Ubiquinol-6  (cytosol)

6. fumarate reductase, EC 1.3.5.1
   Fumarate + Menaquinol6 -> Succinate + Menaquinone6  (cytosol)

7. succinate dehydrogenase (menaquinol 7:0 proton), EC 1.3.5.1
   Fumarate [cytosol] + mql7 [extracellular space] <-> Succinate [cytosol] + Menaquinone 7 [extracellular space]

8. succinate dehydrogenase (methylmenaquinol 7: 0proton), EC 1.3.5.1
   Fumarate [cytosol] + methymenaquinol 7 [extracellular space] -> Succinate [cytosol] + methylmenaquinone 7 [extracellular space]

9. citrate hydroxymutase, EC 4.2.1.3
   Citrate <-> Isocitrate  (cytosol)
   Genes: CP102267_1_3559

10. isocitrate hydro-lyase (cis-aconitate-forming), EC 4.2.1.3
   Isocitrate <-> H2O + cis-Aconitate  (cytosol)
   Genes: CP102267_1_3559

11. citrate hydro-lyase (cis-aconitate-forming), EC 4.2.1.3
   Citrate <-> H2O + cis-Aconitate  (cytosol)
   Genes: CP102267_1_3559

12. isocitrate hydro-lyase (cis-aconitate-forming), EC 4.2.1.3
   D-threo-Isocitric acid <-> H2O + cis-Aconitate  (cytosol)
   Genes: CP102267_1_3559

13. isocitrate hydro-lyase (cis-aconitate-forming), EC 4.2.1.3
   D-erythro-Isocitric acid <-> H2O + cis-Aconitate  (cytosol)
   Genes: CP102267_1_3559

14. pyruvate ferredoxin oxidoreductase, EC 1.2.7.1
   H+ + CO2 + Acetyl-CoA + 2 Reducedferredoxin <-> Pyruvate + CoA + 2 Oxidizedferredoxin  (cytosol)

15. citrate hydroxymutase, EC 4.2.1.3
   Citrate <-> D-threo-Isocitric acid  (cytosol)
   Genes: CP102267_1_3559

16. citrate hydroxymutase, EC 4.2.1.3
   Citrate <-> D-erythro-Isocitric acid  (cytosol)
   Genes: CP102267_1_3559